GCF_964063385.1_Latilactobacillus_curvatus_J116_protein_gapfilled_noO2_appliedMedium (Shinzen31/models_gapfilled): genome-scale metabolic model of an organism or community that the file does not name
File GCF_964063385.1_Latilactobacillus_curvatus_J116_protein_gapfilled_noO2_appliedMedium.xml in the GitHub repository Shinzen31/models_gapfilled.

The model has 714 reactions, 714 metabolites and 471 genes. Metabolites by compartment: cytosol 643, extracellular space 71.
The model file names no subsystems; reactions are grouped by the subsystem or pathway that their identifiers have in BiGG, VMH, KEGG or MetaCyc, so a group may be only a fragment of its pathway.

Subsystems (reactions, genes):
- Reactions with no subsystem: 190, 151
- Transport: 74, 80
- Exchange and demand reactions: 72, 0
- Pyrimidine metabolism: 49, 32
- Purine metabolism: 49, 48
- Glycolysis / Gluconeogenesis: 16, 22
- Amino sugar and nucleotide sugar metabolism: 13, 11
- Galactose metabolism: 11, 18
- Glycerophospholipid metabolism: 10, 6
- Alanine, aspartate and glutamate metabolism: 10, 9
- Pantothenate and CoA biosynthesis: 9, 6
- Peptidoglycan biosynthesis: 9, 6
- Pentose phosphate pathway: 9, 9
- Terpenoid backbone biosynthesis: 8, 9
- One carbon pool by folate: 8, 6
- Nicotinate and nicotinamide metabolism: 7, 5
- Arginine and proline metabolism: 6, 3
- Folate biosynthesis: 6, 3
- Thiamine metabolism: 6, 5
- Fatty acid biosynthesis: 6, 2
- Glycine, serine and threonine metabolism: 6, 10
- Starch and sucrose metabolism: 6, 5
- Pyruvate metabolism: 6, 7
- Fatty acid elongation: 6, 1
- Cysteine and methionine metabolism: 5, 5
- Porphyrin and chlorophyll metabolism: 5, 3
- Propanoate metabolism: 5, 11
- Ubiquinone and other terpenoid-quinone biosynthesis: 5, 0
- Fructose and mannose metabolism: 4, 5
- Phenylalanine, tyrosine and tryptophan biosynthesis: 4, 4
- Glycerolipid metabolism: 4, 6
- Methane metabolism: 4, 3
- Streptomycin biosynthesis: 3, 3
- Glutathione metabolism: 3, 2
- D-Glutamine and D-glutamate metabolism: 3, 3
- Glyoxylate and dicarboxylate metabolism: 3, 2
- Lysine biosynthesis: 3, 2
- glycerol-3-phosphate to cytochrome bo oxidase electron transfer: 2, 1
- Pentose and glucuronate interconversions: 2, 3
- D-Alanine metabolism: 2, 3
- superpathway of menaquinol-8 biosynthesis II: 2, 0
- peptidoglycan biosynthesis IV (Enterococcus faecium): 2, 0
- Lipoic acid metabolism: 2, 1
- Carbon fixation in photosynthetic organisms: 2, 2
- Valine, leucine and isoleucine biosynthesis: 2, 1
- Taurine and hypotaurine metabolism: 2, 5
- Riboflavin metabolism: 2, 1
- yersiniabactin biosynthesis: 2, 0
- Biosynthesis of type II polyketide backbone: 2, 0
- Inositol phosphate metabolism: 2, 1
- Nitrogen metabolism: 2, 0
- superpathway of methylglyoxal degradation: 1, 1
- (aminomethyl)phosphonate degradation: 1, 1
- glycerol degradation V: 1, 5
- Vitamin B6 metabolism: 1, 0
- Lysine degradation: 1, 0
- sedoheptulose bisphosphate bypass: 1, 1
- Tryptophan metabolism: 1, 0
- 1,3-propanediol biosynthesis (engineered): 1, 1
- Sulfur metabolism: 1, 3
- demethylmenaquinol-8 biosynthesis II: 1, 0
- superpathway of purine nucleotides de novo biosynthesis II: 1, 0
- aerobic respiration I (cytochrome c): 1, 1
- superoxide radicals degradation: 1, 1
- glycerol degradation I: 1, 3
- Butirosin and neomycin biosynthesis: 1, 1
- enterobacterial common antigen biosynthesis: 1, 1
- 9-decynoate biosynthesis: 1, 1
- L-lysine degradation VII: 1, 0
- Aminoacyl-tRNA biosynthesis: 1, 1
- adenosylcobalamin biosynthesis I (anaerobic): 1, 0
- thiamine diphosphate biosynthesis I (E. coli): 1, 1
- pyrimidine deoxyribonucleotides de novo biosynthesis II: 1, 0
- Carbon fixation pathways in prokaryotes: 1, 1
- ophiobolin F biosynthesis: 1, 2
- lovastatin biosynthesis: 1, 0
- glutamate removal from folates: 1, 0
- ATP biosynthesis: 1, 7
- pentose phosphate pathway (oxidative branch) I: 1, 1
- superpathway of histidine, purine, and pyrimidine biosynthesis: 1, 0
- polyphosphate metabolism: 1, 0
- Lipopolysaccharide biosynthesis: 1, 1
- poly(glycerol phosphate) wall teichoic acid biosynthesis: 1, 0
- pyruvate fermentation to acetate and lactate I: 1, 4
- Fatty Acid Degradation: 1, 1
- poly(ribitol phosphate) wall teichoic acid biosynthesis I (B. subtilis): 1, 1
- Xylene degradation: 1, 1
- Valine, leucine and isoleucine degradation: 1, 1
- N10-formyl-tetrahydrofolate biosynthesis: 1, 0
- superpathway of chorismate metabolism: 1, 0
- heterolactic fermentation: 1, 2
- rubber biosynthesis: 1, 1
- Synthesis and degradation of ketone bodies: 1, 1
- Phenylalanine metabolism: 1, 4